Fatty acid biosynthesis - Porphyrobacter sp. YT40
KEGG pathway pot00061
Organism: Porphyrobacter sp. YT40 (Prokaryotes > Bacteria > Alphaproteobacteria > Porphyrobacter)
Genes are placed on KEGG's reference pathway by orthology. The organism may not use every step.
Class: Metabolism > Lipid metabolism

[Fatty acid biosynthesis, elongation (module M00083, complete in this genome)]
Step 1: Acetyl-[acyl-carrier protein] + Malonyl-[acyl-carrier protein] => Acetoacetyl-[acp]. Acetyl-[acyl-carrier protein] + Malonyl-[acyl-carrier protein] <=> Acetoacetyl-[acp] + CO2 + Acyl-carrier protein (R04355, EC 2.3.1.179). Catalysed by 3-oxoacyl-[acyl-carrier-protein] synthase II: fabF (E2E27_13565).
Step 2: Acetoacetyl-[acp] <=> (3R)-3-Hydroxybutanoyl-[acyl-carrier protein]. (3R)-3-Hydroxybutanoyl-[acyl-carrier protein] + NADP+ <=> Acetoacetyl-[acp] + NADPH + H+ (R04533, EC 1.1.1.100). Catalysed by 3-oxoacyl-[acyl-carrier protein] reductase: E2E27_07575, fabG (E2E27_10260), E2E27_10455, E2E27_15130.
Step 3: (3R)-3-Hydroxybutanoyl-[acyl-carrier protein] <=> But-2-enoyl-[acyl-carrier protein]. (3R)-3-Hydroxybutanoyl-[acyl-carrier protein] <=> But-2-enoyl-[acyl-carrier protein] + H2O (R04428, EC 4.2.1.59). Catalysed by 3-hydroxyacyl-[acyl-carrier-protein] dehydratase: fabZ (E2E27_13710).
Step 4: But-2-enoyl-[acyl-carrier protein] <=> Butyryl-[acp]. Butyryl-[acp] + NAD+ <=> But-2-enoyl-[acyl-carrier protein] + NADH + H+ (R04429, EC 1.3.1.9). Catalysed by enoyl-[acyl-carrier protein] reductase I: fabI (E2E27_03500); enoyl-[acyl-carrier protein] reductase II: E2E27_01615. Alternatively: Butyryl-[acp] + NADP+ <=> But-2-enoyl-[acyl-carrier protein] + NADPH + H+ (R04430, EC 1.3.1.10). Catalysed by enoyl-[acyl-carrier protein] reductase I: fabI.
Step 5: Butyryl-[acp] + Malonyl-[acyl-carrier protein] => 3-Oxohexanoyl-[acp]. Butyryl-[acp] + Malonyl-[acyl-carrier protein] <=> 3-Oxohexanoyl-[acp] + CO2 + Acyl-carrier protein (R04952, EC 2.3.1.179). Catalysed by 3-oxoacyl-[acyl-carrier-protein] synthase II: fabF.
Step 6: 3-Oxohexanoyl-[acp] <=> (3R)-3-Hydroxyhexanoyl-[acyl-carrier protein]. (3R)-3-Hydroxyhexanoyl-[acyl-carrier protein] + NADP+ <=> 3-Oxohexanoyl-[acp] + NADPH + H+ (R04953, EC 1.1.1.100). Catalysed by 3-oxoacyl-[acyl-carrier protein] reductase: E2E27_07575, fabG, E2E27_10455, E2E27_15130.
Step 7: (3R)-3-Hydroxyhexanoyl-[acyl-carrier protein] <=> trans-Hex-2-enoyl-[acp]. (3R)-3-Hydroxyhexanoyl-[acyl-carrier protein] <=> trans-Hex-2-enoyl-[acp] + H2O (R04954, EC 4.2.1.59). Catalysed by 3-hydroxyacyl-[acyl-carrier-protein] dehydratase: fabZ.
Step 8: trans-Hex-2-enoyl-[acp] <=> Hexanoyl-[acp]. Hexanoyl-[acp] + NAD+ <=> trans-Hex-2-enoyl-[acp] + NADH + H+ (R04955, EC 1.3.1.9). Catalysed by enoyl-[acyl-carrier protein] reductase I: fabI; enoyl-[acyl-carrier protein] reductase II: E2E27_01615. Alternatively: Hexanoyl-[acp] + NADP+ <=> trans-Hex-2-enoyl-[acp] + NADPH + H+ (R04956, EC 1.3.1.10). Catalysed by enoyl-[acyl-carrier protein] reductase I: fabI.
Step 9: Hexanoyl-[acp] + Malonyl-[acyl-carrier protein] => 3-Oxooctanoyl-[acp]. Hexanoyl-[acp] + Malonyl-[acyl-carrier protein] <=> 3-Oxooctanoyl-[acp] + CO2 + Acyl-carrier protein (R04957, EC 2.3.1.179). Catalysed by 3-oxoacyl-[acyl-carrier-protein] synthase II: fabF.
Step 10: 3-Oxooctanoyl-[acp] <=> (3R)-3-Hydroxyoctanoyl-[acyl-carrier protein]. (3R)-3-Hydroxyoctanoyl-[acyl-carrier protein] + NADP+ <=> 3-Oxooctanoyl-[acp] + NADPH + H+ (R04536, EC 1.1.1.100). Catalysed by 3-oxoacyl-[acyl-carrier protein] reductase: E2E27_07575, fabG, E2E27_10455, E2E27_15130.
Step 11: (3R)-3-Hydroxyoctanoyl-[acyl-carrier protein] <=> trans-Oct-2-enoyl-[acp]. (3R)-3-Hydroxyoctanoyl-[acyl-carrier protein] <=> trans-Oct-2-enoyl-[acp] + H2O (R04537, EC 4.2.1.59). Catalysed by 3-hydroxyacyl-[acyl-carrier-protein] dehydratase: fabZ.
Step 12: trans-Oct-2-enoyl-[acp] <=> Octanoyl-[acp]. Octanoyl-[acp] + NAD+ <=> trans-Oct-2-enoyl-[acp] + NADH + H+ (R04958, EC 1.3.1.9). Catalysed by enoyl-[acyl-carrier protein] reductase I: fabI; enoyl-[acyl-carrier protein] reductase II: E2E27_01615. Alternatively: Octanoyl-[acp] + NADP+ <=> trans-Oct-2-enoyl-[acp] + NADPH + H+ (R04959, EC 1.3.1.10). Catalysed by enoyl-[acyl-carrier protein] reductase I: fabI.
Step 13: Octanoyl-[acp] + Malonyl-[acyl-carrier protein] => 3-Oxodecanoyl-[acp]. Octanoyl-[acp] + Malonyl-[acyl-carrier protein] <=> 3-Oxodecanoyl-[acp] + CO2 + Acyl-carrier protein (R04960, EC 2.3.1.179). Catalysed by 3-oxoacyl-[acyl-carrier-protein] synthase II: fabF.
Step 14: 3-Oxodecanoyl-[acp] <=> (3R)-3-Hydroxydecanoyl-[acyl-carrier protein]. (3R)-3-Hydroxydecanoyl-[acyl-carrier protein] + NADP+ <=> 3-Oxodecanoyl-[acp] + NADPH (R04534, EC 1.1.1.100). Catalysed by 3-oxoacyl-[acyl-carrier protein] reductase: E2E27_07575, fabG, E2E27_10455, E2E27_15130.
Step 15: (3R)-3-Hydroxydecanoyl-[acyl-carrier protein] <=> trans-Dec-2-enoyl-[acp]. (3R)-3-Hydroxydecanoyl-[acyl-carrier protein] <=> trans-Dec-2-enoyl-[acp] + H2O (R04535, EC 4.2.1.59). Catalysed by 3-hydroxyacyl-[acyl-carrier-protein] dehydratase: fabZ.
Step 16: trans-Dec-2-enoyl-[acp] <=> Decanoyl-[acp]. Decanoyl-[acp] + NAD+ <=> trans-Dec-2-enoyl-[acp] + NADH + H+ (R04961, EC 1.3.1.9). Catalysed by enoyl-[acyl-carrier protein] reductase I: fabI; enoyl-[acyl-carrier protein] reductase II: E2E27_01615. Alternatively: Decanoyl-[acp] + NADP+ <=> trans-Dec-2-enoyl-[acp] + NADPH + H+ (R04962, EC 1.3.1.10). Catalysed by enoyl-[acyl-carrier protein] reductase I: fabI.
Step 17: Decanoyl-[acp] + Malonyl-[acyl-carrier protein] => 3-Oxododecanoyl-[acp]. Decanoyl-[acp] + Malonyl-[acyl-carrier protein] <=> 3-Oxododecanoyl-[acp] + CO2 + Acyl-carrier protein (R04963, EC 2.3.1.179). Catalysed by 3-oxoacyl-[acyl-carrier-protein] synthase II: fabF.
Step 18: 3-Oxododecanoyl-[acp] <=> (3R)-3-Hydroxydodecanoyl-[acyl-carrier protein]. (3R)-3-Hydroxydodecanoyl-[acyl-carrier protein] + NADP+ <=> 3-Oxododecanoyl-[acp] + NADPH + H+ (R04964, EC 1.1.1.100). Catalysed by 3-oxoacyl-[acyl-carrier protein] reductase: E2E27_07575, fabG, E2E27_10455, E2E27_15130.
Step 19: (3R)-3-Hydroxydodecanoyl-[acyl-carrier protein] <=> trans-Dodec-2-enoyl-[acp]. (3R)-3-Hydroxydodecanoyl-[acyl-carrier protein] <=> trans-Dodec-2-enoyl-[acp] + H2O (R04965, EC 4.2.1.59). Catalysed by 3-hydroxyacyl-[acyl-carrier-protein] dehydratase: fabZ.
Step 20: trans-Dodec-2-enoyl-[acp] <=> Dodecanoyl-[acyl-carrier protein]. Dodecanoyl-[acyl-carrier protein] + NAD+ <=> trans-Dodec-2-enoyl-[acp] + NADH + H+ (R04724, EC 1.3.1.9). Catalysed by enoyl-[acyl-carrier protein] reductase I: fabI; enoyl-[acyl-carrier protein] reductase II: E2E27_01615. Alternatively: Dodecanoyl-[acyl-carrier protein] + NADP+ <=> trans-Dodec-2-enoyl-[acp] + NADPH + H+ (R04725, EC 1.3.1.10). Catalysed by enoyl-[acyl-carrier protein] reductase I: fabI.
Step 21: Dodecanoyl-[acyl-carrier protein] + Malonyl-[acyl-carrier protein] => 3-Oxotetradecanoyl-[acp]. Dodecanoyl-[acyl-carrier protein] + Malonyl-[acyl-carrier protein] <=> 3-Oxotetradecanoyl-[acp] + CO2 + Acyl-carrier protein (R04726, EC 2.3.1.179). Catalysed by 3-oxoacyl-[acyl-carrier-protein] synthase II: fabF.
Step 22: 3-Oxotetradecanoyl-[acp] <=> (3R)-3-Hydroxytetradecanoyl-[acyl-carrier protein]. (3R)-3-Hydroxytetradecanoyl-[acyl-carrier protein] + NADP+ <=> 3-Oxotetradecanoyl-[acp] + NADPH + H+ (R04566, EC 1.1.1.100). Catalysed by 3-oxoacyl-[acyl-carrier protein] reductase: E2E27_07575, fabG, E2E27_10455, E2E27_15130.
Step 23: (3R)-3-Hydroxytetradecanoyl-[acyl-carrier protein] <=> trans-Tetradec-2-enoyl-[acp]. (3R)-3-Hydroxytetradecanoyl-[acyl-carrier protein] <=> trans-Tetradec-2-enoyl-[acp] + H2O (R04568, EC 4.2.1.59). Catalysed by 3-hydroxyacyl-[acyl-carrier-protein] dehydratase: fabZ.
Step 24: trans-Tetradec-2-enoyl-[acp] <=> Tetradecanoyl-[acp]. Tetradecanoyl-[acp] + NAD+ <=> trans-Tetradec-2-enoyl-[acp] + NADH + H+ (R04966, EC 1.3.1.9). Catalysed by enoyl-[acyl-carrier protein] reductase I: fabI; enoyl-[acyl-carrier protein] reductase II: E2E27_01615. Alternatively: Tetradecanoyl-[acp] + NADP+ <=> trans-Tetradec-2-enoyl-[acp] + NADPH + H+ (R04967, EC 1.3.1.10). Catalysed by enoyl-[acyl-carrier protein] reductase I: fabI.
Step 25: Tetradecanoyl-[acp] + Malonyl-[acyl-carrier protein] => 3-Oxohexadecanoyl-[acp]. Tetradecanoyl-[acp] + Malonyl-[acyl-carrier protein] <=> 3-Oxohexadecanoyl-[acp] + CO2 + Acyl-carrier protein (R04968, EC 2.3.1.179). Catalysed by 3-oxoacyl-[acyl-carrier-protein] synthase II: fabF.
Step 26: 3-Oxohexadecanoyl-[acp] <=> (3R)-3-Hydroxypalmitoyl-[acyl-carrier protein]. (3R)-3-Hydroxypalmitoyl-[acyl-carrier protein] + NADP+ <=> 3-Oxohexadecanoyl-[acp] + NADPH + H+ (R04543, EC 1.1.1.100). Catalysed by 3-oxoacyl-[acyl-carrier protein] reductase: E2E27_07575, fabG, E2E27_10455, E2E27_15130.
Step 27: (3R)-3-Hydroxypalmitoyl-[acyl-carrier protein] <=> trans-Hexadec-2-enoyl-[acp]. (3R)-3-Hydroxypalmitoyl-[acyl-carrier protein] <=> trans-Hexadec-2-enoyl-[acp] + H2O (R04544, EC 4.2.1.59). Catalysed by 3-hydroxyacyl-[acyl-carrier-protein] dehydratase: fabZ.
Step 28: trans-Hexadec-2-enoyl-[acp] <=> Hexadecanoyl-[acp]. Hexadecanoyl-[acp] + NAD+ <=> trans-Hexadec-2-enoyl-[acp] + NADH + H+ (R04969, EC 1.3.1.9). Catalysed by enoyl-[acyl-carrier protein] reductase I: fabI; enoyl-[acyl-carrier protein] reductase II: E2E27_01615. Alternatively: Hexadecanoyl-[acp] + NADP+ <=> trans-Hexadec-2-enoyl-[acp] + NADPH + H+ (R04970, EC 1.3.1.10). Catalysed by enoyl-[acyl-carrier protein] reductase I: fabI.

[Fatty acid biosynthesis, initiation (module M00082, complete in this genome)]
Step 1: Acetyl-CoA <=> Malonyl-CoA. ATP + Acetyl-CoA + HCO3- <=> ADP + Orthophosphate + Malonyl-CoA (R00742, EC 6.4.1.2). Catalysed by acetyl-CoA carboxylase, biotin carboxylase subunit: accC (E2E27_14030); acetyl-CoA carboxylase carboxyl transferase subunit alpha: E2E27_13115, E2E27_15405; acetyl-CoA carboxylase carboxyl transferase subunit beta: E2E27_09965; acetyl-CoA carboxylase biotin carboxyl carrier protein: accB (E2E27_14025).
Step 2: Malonyl-CoA => Malonyl-[acyl-carrier protein]. Malonyl-CoA + Acyl-carrier protein <=> CoA + Malonyl-[acyl-carrier protein] (R01626, EC 2.3.1.39). Catalysed by [acyl-carrier-protein] S-malonyltransferase: fabD (E2E27_10250).
Step 3: From the substrate of step 1: Acetyl-CoA => Acetyl-[acyl-carrier protein]. Reaction R01624. No gene is listed for this step.
Step 4: Acetyl-[acyl-carrier protein] + Malonyl-[acyl-carrier protein] => Acetoacetyl-[acp]. Reaction R04355 (fabF), as in step 1 of module M00083.
- Alternative to steps 3-4: Acetyl-CoA + Malonyl-[acyl-carrier protein] => Acetoacetyl-[acp]. Acetyl-CoA + Malonyl-[acyl-carrier protein] <=> Acetoacetyl-[acp] + CoA + CO2 (R10707, EC 2.3.1.180). Catalysed by 3-oxoacyl-[acyl-carrier-protein] synthase III: E2E27_06530, E2E27_08980.

[Further reactions]
- Hexadecanoic acid => Palmitoyl-CoA. ATP + Hexadecanoic acid + CoA <=> AMP + Palmitoyl-CoA + Diphosphate (R01280, EC 6.2.1.3). Catalysed by long-chain-fatty-acid---CoA ligase: E2E27_03430, E2E27_03925.
- Acyl-[acyl-carrier protein] + Malonyl-[acyl-carrier protein] => 3-Oxoacyl-[acyl-carrier protein]. Acyl-[acyl-carrier protein] + Malonyl-[acyl-carrier protein] <=> 3-Oxoacyl-[acyl-carrier protein] + CO2 + Acyl-carrier protein (R02768, EC 2.3.1.179). Catalysed by 3-oxoacyl-[acyl-carrier-protein] synthase II: fabF.
- 3-Oxoacyl-[acyl-carrier protein] <=> (3R)-3-Hydroxyacyl-[acyl-carrier protein]. (3R)-3-Hydroxyacyl-[acyl-carrier protein] + NADP+ <=> 3-Oxoacyl-[acyl-carrier protein] + NADPH + H+ (R02767, EC 1.1.1.100). Catalysed by 3-oxoacyl-[acyl-carrier protein] reductase: E2E27_07575, fabG, E2E27_10455, E2E27_15130.
- (3R)-3-Hydroxyacyl-[acyl-carrier protein] <=> trans-2,3-Dehydroacyl-[acyl-carrier protein]. (3R)-3-Hydroxyacyl-[acyl-carrier protein] <=> trans-2,3-Dehydroacyl-[acyl-carrier protein] + H2O (R10208, EC 4.2.1.59). Catalysed by 3-hydroxyacyl-[acyl-carrier-protein] dehydratase: fabZ.
- trans-2,3-Dehydroacyl-[acyl-carrier protein] <=> Acyl-[acyl-carrier protein]. Acyl-[acyl-carrier protein] + NAD+ <=> trans-2,3-Dehydroacyl-[acyl-carrier protein] + NADH + H+ (R01403, EC 1.3.1.9). Catalysed by enoyl-[acyl-carrier protein] reductase I: fabI; enoyl-[acyl-carrier protein] reductase II: E2E27_01615.
- trans-2,3-Dehydroacyl-[acyl-carrier protein] <=> Acyl-[acyl-carrier protein]. Acyl-[acyl-carrier protein] + NADP+ <=> trans-2,3-Dehydroacyl-[acyl-carrier protein] + NADPH + H+ (R01404, EC 1.3.1.10). Catalysed by enoyl-[acyl-carrier protein] reductase I: fabI.
- Hexadecanoyl-[acp] + Malonyl-[acyl-carrier protein] => 3-Oxostearoyl-[acp]. Hexadecanoyl-[acp] + Malonyl-[acyl-carrier protein] <=> 3-Oxostearoyl-[acp] + Acyl-carrier protein + CO2 (R07762, EC 2.3.1.179). Catalysed by 3-oxoacyl-[acyl-carrier-protein] synthase II: fabF.
- 3-Oxostearoyl-[acp] <=> (3R)-3-Hydroxyoctadecanoyl-[acyl-carrier protein]. 3-Oxostearoyl-[acp] + NADPH + H+ <=> (3R)-3-Hydroxyoctadecanoyl-[acyl-carrier protein] + NADP+ (R07763, EC 1.1.1.100). Catalysed by 3-oxoacyl-[acyl-carrier protein] reductase: E2E27_07575, fabG, E2E27_10455, E2E27_15130.
- (3R)-3-Hydroxyoctadecanoyl-[acyl-carrier protein] <=> (2E)-Octadecenoyl-[acp]. (3R)-3-Hydroxyoctadecanoyl-[acyl-carrier protein] <=> (2E)-Octadecenoyl-[acp] + H2O (R07764, EC 2.3.1.-, 4.2.1.-). Catalysed by 3-hydroxyacyl-[acyl-carrier-protein] dehydratase: fabZ.
- (2E)-Octadecenoyl-[acp] <=> Octadecanoyl-[acyl-carrier protein]. (2E)-Octadecenoyl-[acp] + NADH + H+ <=> Octadecanoyl-[acyl-carrier protein] + NAD+ (R07765, EC 1.3.1.9). Catalysed by enoyl-[acyl-carrier protein] reductase I: fabI; enoyl-[acyl-carrier protein] reductase II: E2E27_01615.
- Long-chain fatty acid => Long-chain acyl-CoA. ATP + Long-chain fatty acid + CoA <=> AMP + Diphosphate + Long-chain acyl-CoA (R00390, EC 6.2.1.3). Catalysed by long-chain-fatty-acid---CoA ligase: E2E27_03430, E2E27_03925.

[Other genes on the map]
- E2E27_02260: acyl carrier protein [K02078]
- E2E27_10710: acyl carrier protein [K02078]
- E2E27_13570: acyl carrier protein [K02078]

[Modules complete in this genome]
- beta-Oxidation, acyl-CoA synthesis (M00086)
- Fatty acid biosynthesis, initiation (M00082)
- Fatty acid biosynthesis, elongation (M00083)
